# Nicotinate and nicotinamide metabolism - Burkholderia thailandensis 2003015869
KEGG pathway btha00760
Organism: Burkholderia thailandensis 2003015869 (Prokaryotes > Bacteria > Betaproteobacteria > Burkholderia)
Projected from a reference pathway through KEGG orthologs, so not all of it need apply to this organism.
Class: Metabolism > Metabolism of cofactors and vitamins

## NAD biosynthesis, aspartate => quinolinate => NAD (module M00115, complete in this genome)
(1) L-Aspartate => Iminoaspartate. L-Aspartate + Oxygen <=> Iminoaspartate + Hydrogen peroxide (R00481, EC 1.4.3.16). Catalysed by L-aspartate oxidase: DR62_1975. Alternatively: L-Aspartate + NAD+ <=> Iminoaspartate + NADH + H+ (R07410, EC 1.4.1.21). Catalysed by aspartate dehydrogenase: DR62_3503. Alternatively: L-Aspartate + NADP+ <=> Iminoaspartate + NADPH + H+ (R07407, EC 1.4.1.21). Catalysed by aspartate dehydrogenase: DR62_3503.
(2) Iminoaspartate => Quinolinate. Quinolinate + 2 H2O + Orthophosphate <=> Iminoaspartate + Glycerone phosphate (R04292, EC 2.5.1.72). Catalysed by quinolinate synthase: DR62_1973.
(3) Quinolinate => Nicotinate D-ribonucleotide. Nicotinate D-ribonucleotide + Diphosphate + CO2 <=> Quinolinate + 5-Phospho-alpha-D-ribose 1-diphosphate (R03348, EC 2.4.2.19). Catalysed by nicotinate-nucleotide pyrophosphorylase (carboxylating): DR62_1974.
(4) Nicotinate D-ribonucleotide <=> Deamino-NAD+. ATP + Nicotinate D-ribonucleotide <=> Diphosphate + Deamino-NAD+ (R03005, EC 2.7.7.18). Catalysed by nicotinate-nucleotide adenylyltransferase: DR62_06430.
(5) Deamino-NAD+ => NAD+. ATP + Deamino-NAD+ + Ammonia <=> AMP + Diphosphate + NAD+ (R00189, EC 6.3.1.5). Catalysed by NAD+ synthase: DR62_3425. Alternatively: ATP + Deamino-NAD+ + L-Glutamine + H2O <=> AMP + Diphosphate + NAD+ + L-Glutamate (R00257, EC 6.3.5.1). Catalysed by NAD+ synthase (glutamine-hydrolysing): DR62_2094.

## Further reactions
Succinate semialdehyde => Succinate. Succinate semialdehyde + NAD+ + H2O <=> Succinate + NADH + H+ (R00713, EC 1.2.1.16). Catalysed by succinate-semialdehyde dehydrogenase / glutarate-semialdehyde dehydrogenase: gabD (DR62_4638).
Succinate semialdehyde => Succinate. Succinate semialdehyde + NADP+ + H2O <=> Succinate + NADPH + H+ (R00714, EC 1.2.1.16, 1.2.1.79). Catalysed by succinate-semialdehyde dehydrogenase / glutarate-semialdehyde dehydrogenase: gabD.
Nicotinate D-ribonucleotide <=> Nicotinate. Nicotinate D-ribonucleotide + Diphosphate + ADP + Orthophosphate <=> Nicotinate + 5-Phospho-alpha-D-ribose 1-diphosphate + ATP + H2O + H+ (R01724, EC 6.3.4.21). Catalysed by nicotinate phosphoribosyltransferase: DR62_155, DR62_1823.
Nicotinate D-ribonucleotide => Nicotinate D-ribonucleoside. Nicotinate D-ribonucleotide + H2O <=> Nicotinate D-ribonucleoside + Orthophosphate (R03346, EC 3.1.3.5). Catalysed by 5'/3'-nucleotidase: DR62_3013.
Nicotinamide => Nicotinate. Nicotinamide + H2O <=> Nicotinate + Ammonia (R01268, EC 3.5.1.19). Catalysed by nicotinamidase/pyrazinamidase: DR62_3090.
Nicotinamide D-ribonucleotide <=> NAD+. ATP + Nicotinamide D-ribonucleotide <=> Diphosphate + NAD+ (R00137, EC 2.7.7.18). Catalysed by nicotinate-nucleotide adenylyltransferase: DR62_06430.
NAD+ => NADP+. ATP + NAD+ <=> ADP + NADP+ (R00104, EC 2.7.1.23). Catalysed by NAD+ kinase: ppnK (DR62_566).
NAD+ <=> NADP+. NADPH + NAD+ + H+ <=> NADP+ + NADH + H+ (R13176, EC 7.1.1.1). Catalysed by proton-translocating NAD(P)+ transhydrogenase subunit alpha: DR62_606, DR62_607; proton-translocating NAD(P)+ transhydrogenase subunit beta: DR62_605.
Nicotinamide D-ribonucleotide => Nicotinate D-ribonucleotide. Nicotinamide D-ribonucleotide + H2O <=> Nicotinate D-ribonucleotide + Ammonia (R02322, EC 3.5.1.42). Catalysed by nicotinamide-nucleotide amidase: DR62_680.
Nicotinamide D-ribonucleotide => Nicotinamide-beta-riboside. Nicotinamide D-ribonucleotide + H2O <=> Nicotinamide-beta-riboside + Orthophosphate (R02323, EC 3.1.3.5). Catalysed by 5'/3'-nucleotidase: DR62_3013.

## Modules complete in this genome
NAD biosynthesis, aspartate => quinolinate => NAD (M00115)
